MAGs_co_7478 (ParkinsonLab/ChickenGIT_modeling): glycine betaine degradation III
Organism: an organism or community that the file does not name
3 reactions.

1. L-serine ammonia-lyase (rxn00165_c0), EC 4.3.1.17, 4.2.1.13
   L-Serine → Pyruvate + NH3  (cytosol)

2. L-Serine hydro-lyase (deaminating) (rxn00426_c0), EC 4.3.1.17, 4.2.1.13
   L-Serine ⇌ H2O + Dehydroalanine  (cytosol)

3. 2-Aminoacrylate aminohydrolase (rxn14245_c0), EC 4.3.1.17, 4.2.1.13
   H2O + Dehydroalanine → Pyruvate + NH3  (cytosol)